Sphingolipid metabolism in an organism or community that the file does not name
Subsystem of target_model_Cluster03_t1pks_t3pks_nrps (kaist-sbml/gem), a genome-scale metabolic model of an organism or community that the file does not name. It holds 5 reactions and 9 genes.

1. beta-D-Galactosyl-1,4-beta-D-glucosylceramide galactohydrolase (R03355)
   beta-D-Galactosyl-(1->4)-beta-D-glucosyl-(1<->1)-ceramide + H2O <=> beta-D-Glucosyl-(1<->1)-ceramide + D-Galactose  (cytoplasm)
   Genes: SVEN_RS32735

2. Digalactosylceramide galactohydrolase (R04019)
   D-Galactose + Galactosylceramide <=> H2O + digalactosylceramide  (cytoplasm)
   Genes: SVEN_RS19195 or SVEN_RS06145 or SVEN_RS33465 or SVEN_RS25890

3. Acylneuraminyl hydrolase (R04018)
   GM4 + H2O <=> H+ + N-acetylneuraminate + Galactosylceramide  (cytoplasm)
   Genes: SVEN_RS03720 or SVEN_RS01455

4. Sulfatide sulfohydrolase; (R04856)
   Sulfatide + H2O <=> Sulfate + H+ + Galactosylceramide  (cytoplasm)
   Genes: SVEN_RS02975

5. Sphingomyelin cholinephosphohydrolase (R02541)
   Sphingomyelin + H2O <=> choline phosphate + H+ + N-Acylsphingosine  (cytoplasm)
   Genes: SVEN_RS31790

Genes: SVEN_RS19195, SVEN_RS06145, SVEN_RS33465, SVEN_RS25890, SVEN_RS32735, SVEN_RS03720, SVEN_RS01455, SVEN_RS02975, SVEN_RS31790